One subsystem of 13076.0 (lanl/friendlyNets), a genome-scale metabolic model of Globicatella sanguinis: 16 reactions and 15 genes.
The model file names no subsystems; reactions are grouped by the subsystem or pathway that their identifiers have in BiGG, VMH, KEGG or MetaCyc, so a group may be only a fragment of its pathway.

1. ATP:L-aspartate 4-phosphotransferase, EC 2.7.2.4
   ATP + L-Aspartate <=> 4-Phospho-L-aspartate + ADP  (cytosol)
   Genes: WP_101813605.1

2. L-Aspartate-4-semialdehyde:NADP+ oxidoreductase (phosphorylating), EC 1.2.1.11
   NADPH + H+ + 4-Phospho-L-aspartate => NADP + Phosphate + L-Aspartate4-semialdehyde  (cytosol)
   Genes: WP_101813371.1

3. L-Homoserine:NAD+ oxidoreductase, EC 1.1.1.3
   L-Homoserine + NAD <=> NADH + H+ + L-Aspartate4-semialdehyde  (cytosol)
   Genes: WP_180764814.1

4. L-Homoserine:NADP+ oxidoreductase, EC 1.1.1.3
   NADP + L-Homoserine <=> NADPH + H+ + L-Aspartate4-semialdehyde  (cytosol)
   Genes: WP_180764814.1

5. ATP:(R)-glycerate 3-phosphotransferase, EC 2.7.1.31
   Glycerate + ATP => 3-Phosphoglycerate + ADP + H+  (cytosol)
   Genes: WP_101813591.1

6. 3-Phospho-D-glycerate:NAD+ 2-oxidoreductase, EC 1.1.1.95
   NAD + 3-Phosphoglycerate <=> 3-Phosphonooxypyruvate + NADH + H+  (cytosol)
   Genes: WP_066126148.1 or WP_101813947.1 or WP_257876945.1 or WP_066127126.1

7. 3-Phosphoserine:2-oxoglutarate aminotransferase, EC 2.6.1.52
   phosphoserine + 2-Oxoglutarate <=> L-Glutamate + 3-Phosphonooxypyruvate  (cytosol)
   Genes: WP_066124552.1

8. ATP:L-homoserine O-phosphotransferase, EC 2.7.1.39
   ATP + L-Homoserine => O-Phospho-L-homoserine + ADP + H+  (cytosol)
   Genes: WP_101813603.1

9. O-phospho-L-homoserine phosphate-lyase (adding water;L-threonine-forming), EC 4.2.3.1, 4.2.99.2
   H2O + O-Phospho-L-homoserine => Phosphate + L-Threonine  (cytosol)
   Genes: WP_101813707.1

10. L-threonine acetaldehyde-lyase (glycine-forming), EC 4.1.2.5
   L-Threonine <=> Glycine + Acetaldehyde  (cytosol)
   Genes: WP_101813958.1

11. 5,10-Methylenetetrahydrofolate:glycine hydroxymethyltransferase, EC 2.1.2.1
   5-10-Methylenetetrahydrofolate + H2O + Glycine <=> Tetrahydrofolate + L-Serine  (cytosol)
   Genes: WP_101813281.1

12. L-serine hydro-lyase (adding homocysteine; L-cystathionine-forming), EC 4.2.1.22
   L-Serine + Homocysteine => (2R)-2-azaniumyl-4-{[(2R)-2-azaniumyl-2-carboxylatoethyl]sulfanyl}butanoate + H2O  (cytosol)

13. L-Allothreonine acetaldehyde-lyase, EC 4.1.2.48, 4.1.2.49, 4.1.2.5
   L-Allothreonine <=> Glycine + Acetaldehyde  (cytosol)
   Genes: WP_101813958.1

14. Succinyl-CoA:glycine C-succinyl-transferase(decarboxylating), EC 2.3.1.37
   Glycine + H+ + Succinyl-CoA => CoA + CO2 + 5-Aminolevulinate  (cytosol)

15. D-serine ammonia-lyase, EC 4.3.1.18
   D-Serine => NH3 + Pyruvate  (cytosol)
   Genes: WP_180764789.1

16. choline dehydrogenase, EC 1.1.1.1
   NAD + Choline <=> Betaine aldehyde + NADH + H+  (cytosol)
   Genes: WP_071409087.1

Genes: WP_101813605.1, WP_101813591.1, WP_101813281.1, WP_180764814.1, WP_101813371.1, WP_101813603.1, WP_101813707.1, WP_066126148.1, WP_101813947.1, WP_257876945.1, WP_066127126.1, WP_180764789.1, WP_101813958.1, WP_071409087.1, WP_066124552.1

Subsystem: Glycine, serine and threonine metabolism